AAA028I14 (celawson87/reverseEcology): Fatty acid biosynthesis
Organism: an organism or community that the file does not name
23 reactions and 4 genes.
The model file names no subsystems; reactions are grouped by the subsystem or pathway that their identifiers have in BiGG, VMH, KEGG or MetaCyc, so a group may be only a fragment of its pathway.

1. Hexadecanoyl-[acyl-carrier protein]:malonyl-CoA (rxn05328_c), EC 1.3.1.9, 2.3.1.86
   NADH + (2E)-Hexadecenoyl-[acp] + H+ → hexadecanoyl-acp + NAD  (cytosol)
   Genes: AAA028I14_CDS_1151

2. (3R)-3-Hydroxyoctanoyl-[acyl-carrier-protein]:NADP+ oxidoreductase (rxn05341_c), EC 1.1.1.100, 2.3.1.85, 2.3.1.86
   NADP + (R)-3-Hydroxyoctanoyl-[acyl-carrier protein] ⇌ NADPH + 3-oxooctanoyl-acp + H+  (cytosol)
   Genes: AAA028I14_CDS_1150

3. (3R)-3-Hydroxytetradecanoyl-[acyl-carrier-protein]:NADP+ (rxn05342_c), EC 1.1.1.100, 2.3.1.85, 2.3.1.86
   NADP + HMA ⇌ NADPH + H+ + 3-oxotetradecanoyl-acp  (cytosol)
   Genes: AAA028I14_CDS_1150

4. Dodecanoyl-[acyl-carrier protein]:malonyl-CoA (rxn05324_c), EC 1.3.1.9, 2.3.1.86
   (2E)-Dodecenoyl-[acp] + NADH + H+ → Dodecanoyl-ACP + NAD  (cytosol)
   Genes: AAA028I14_CDS_1151

5. dodecanoyl-[acyl-carrier-protein]:malonyl-[acyl-carrier-protein] (rxn05345_c), EC 2.3.1.179, 2.3.1.180, 2.3.1.41
   Dodecanoyl-ACP + Malonyl-acyl-carrierprotein- + H+ → ACP + CO2 + 3-oxotetradecanoyl-acp  (cytosol)
   Genes: unknown gene and AAA028I14_CDS_872

6. acetyl-CoA:[acyl-carrier-protein] S-acetyltransferase (rxn05349_c), EC 2.3.1.179, 2.3.1.180, 2.3.1.38
   ACP + Acetyl-CoA ⇌ CoA + Acetyl-ACP  (cytosol)
   Genes: unknown gene and AAA028I14_CDS_872

7. Acyl-[acyl-carrier-protein]:malonyl-[acyl-carrier-protein] (rxn05347_c), EC 2.3.1.179, 2.3.1.180, 2.3.1.41
   Malonyl-acyl-carrierprotein- + H+ + Acetyl-ACP → ACP + Acetoacetyl-ACP + CO2  (cytosol)
   Genes: unknown gene and AAA028I14_CDS_872

8. (3R)-3-Hydroxybutanoyl-[acyl-carrier protein]:NADP+ oxidoreductase (rxn05339_c), EC 1.1.1.100, 2.3.1.85, 2.3.1.86
   NADP + (R)-3-Hydroxybutanoyl-[acyl-carrier protein] ⇌ NADPH + H+ + Acetoacetyl-ACP  (cytosol)
   Genes: AAA028I14_CDS_1150

9. Butyryl-[acyl-carrier protein]:malonyl-CoA (rxn05322_c), EC 1.3.1.9, 2.3.1.86
   NADH + But-2-enoyl-[acyl-carrier protein] + H+ → Butyryl-ACP + NAD  (cytosol)
   Genes: AAA028I14_CDS_1151

10. butyryl-[acyl-carrier protein]:malonyl-[acyl-carrier-protein] (rxn05346_c), EC 2.3.1.179, 2.3.1.180, 2.3.1.41
   Malonyl-acyl-carrierprotein- + Butyryl-ACP + H+ → ACP + 3-Oxohexanoyl-[acp] + CO2  (cytosol)
   Genes: unknown gene and AAA028I14_CDS_872

11. (3R)-3-Hydroxyhexanoyl-[acyl-carrier-protein]:NADP+ oxidoreductase (rxn05337_c), EC 1.1.1.100, 2.3.1.85, 2.3.1.86
   D-3-Hydroxyhexanoyl-[acp] + NADP ⇌ NADPH + 3-Oxohexanoyl-[acp] + H+  (cytosol)
   Genes: AAA028I14_CDS_1150

12. (3R)-3-Hydroxydodecanoyl-[acyl-carrier-protein]:NADP+ oxidoreductase (rxn05340_c), EC 1.1.1.100, 2.3.1.85, 2.3.1.86
   NADP + D-3-Hydroxydodecanoyl-[acp] ⇌ NADPH + 3-oxododecanoyl-acp + H+  (cytosol)
   Genes: AAA028I14_CDS_1150

13. (3R)-3-Hydroxypalmitoyl-[acyl-carrier-protein]:NADP+ oxidoreductase (rxn05336_c), EC 1.1.1.100, 2.3.1.85, 2.3.1.86
   NADP + R-3-hydroxypalmitoyl-acyl-carrierprotein- ⇌ NADPH + H+ + 3-oxohexadecanoyl-acp  (cytosol)
   Genes: AAA028I14_CDS_1150

14. Octanoyl-[acyl-carrier protein]:malonyl-CoA (rxn05325_c), EC 1.3.1.9, 2.3.1.86
   (2E)-Octenoyl-[acp] + NADH + H+ → Octanoyl-ACP + NAD  (cytosol)
   Genes: AAA028I14_CDS_1151

15. Octanoyl-[acyl-carrier protein]:malonyl-[acyl-carrier-protein] (rxn05343_c), EC 2.3.1.179, 2.3.1.180, 2.3.1.41
   Malonyl-acyl-carrierprotein- + H+ + Octanoyl-ACP → ACP + CO2 + 3-oxodecanoyl-acp  (cytosol)
   Genes: unknown gene and AAA028I14_CDS_872

16. (3R)-3-Hydroxydecanoyl-[acyl-carrier-protein]:NADP+ oxidoreductase (rxn05338_c), EC 1.1.1.100, 2.3.1.85, 2.3.1.86
   NADP + (R)-3-Hydroxydecanoyl-[acyl-carrier protein] ⇌ NADPH + 3-oxodecanoyl-acp + H+  (cytosol)
   Genes: AAA028I14_CDS_1150

17. Tetradecanoyl-[acyl-carrier protein]:malonyl-CoA (rxn05323_c), EC 1.3.1.9, 2.3.1.86
   NADH + (2E)-Tetradecenoyl-[acp] + H+ → Myristoyl-ACP + NAD  (cytosol)
   Genes: AAA028I14_CDS_1151

18. Tetradecanoyl-[acyl-carrier protein]:malonyl-[acyl-carrier-protein] (rxn05344_c), EC 2.3.1.179, 2.3.1.180, 2.3.1.41
   Myristoyl-ACP + Malonyl-acyl-carrierprotein- + H+ → ACP + CO2 + 3-oxohexadecanoyl-acp  (cytosol)
   Genes: unknown gene and AAA028I14_CDS_872

19. Hexanoyl-[acyl-carrier protein]:malonyl-CoA (rxn05326_c), EC 1.3.1.9, 2.3.1.86
   NADH + (2E)-Hexenoyl-[acp] + H+ → Hexanoyl-ACP + NAD  (cytosol)
   Genes: AAA028I14_CDS_1151

20. hexanoyl-[acyl-carrier protein]:malonyl-[acyl-carrier-protein] (rxn05350_c), EC 2.3.1.179, 2.3.1.180, 2.3.1.41
   Malonyl-acyl-carrierprotein- + H+ + Hexanoyl-ACP → ACP + 3-oxooctanoyl-acp + CO2  (cytosol)
   Genes: unknown gene and AAA028I14_CDS_872

21. Palmitate:CoA ligase (AMP-forming) (rxn00947_c), EC 6.2.1.3
   H+ + CoA + ATP + Palmitate → AMP + Palmitoyl-CoA + PPi  (cytosol)
   Genes: AAA028I14_CDS_1279

22. Decanoyl-[acyl-carrier protein]:malonyl-CoA (rxn05327_c), EC 1.3.1.9, 2.3.1.86
   NADH + (2E)-Decenoyl-[acp] + H+ → NAD + Decanoyl-ACP  (cytosol)
   Genes: AAA028I14_CDS_1151

23. Decanoyl-[acyl-carrier protein]:malonyl-[acyl-carrier-protein] (rxn05348_c), EC 2.3.1.179, 2.3.1.180, 2.3.1.41
   Decanoyl-ACP + Malonyl-acyl-carrierprotein- + H+ → ACP + CO2 + 3-oxododecanoyl-acp  (cytosol)
   Genes: unknown gene and AAA028I14_CDS_872